Path2Models BMID000000140469: Lipopolysaccharide biosynthesis
Organism: Synechocystis sp. PCC 6803
9 reactions and 9 genes.
The model assigns no subsystems; reactions are grouped by the KEGG pathway of their KEGG reaction, so a group may be only a fragment of its pathway. Arrows are two-way because the pipeline did not curate directions.

1. D-glycero-beta-D-manno-heptose-7-phosphate aldose-ketose-isomerase (MNXR4759_i), EC 5.3.1.28
   sedoheptulose 7-phosphate(2-) <=> D-glycero-beta-D-manno-heptose 7-phosphate  (intracellular)
   Genes: sll0083
   KEGG R05645

2. UDP-3-O-[(3R)-3-hydroxymyristoyl]-N-acetylglucosamine amidohydrolase (MNXR56025_i), EC 3.5.1.108
   H2O + UDP-3-O-[(3R)-3-hydroxytetradecanoyl]-N-acetyl-alpha-D-glucosamine <=> UDP-3-O-[(3R)-3-hydroxytetradecanoyl]-D-glucosamine(1-) + acetate  (intracellular)
   Genes: sll1508 or MetaCyc_GJOT_437_MONOMER
   KEGG R04587

3. (3R)-3-hydroxymyristoyl-[acyl-carrier protein]:UDP-3-O-[(3R)-3-hydroxymyristoyl]-alpha-D-glucosamine N-acetyltransferase (MNXR36061_i), EC 2.3.1.191
   UDP-2,3-bis(3-hydroxytetradecanoyl)-D-glucosamine(2-) + holo-[acyl-carrier protein] <=> (3R)-3-Hydroxytetradecanoyl-[acyl-carrier protein] + UDP-3-O-[(3R)-3-hydroxytetradecanoyl]-D-glucosamine(1-)  (intracellular)
   Genes: slr0776
   KEGG R04550

4. (R)-3-Hydroxytetradecanoly-[acyl-carrier-protein]:UDP-N-acetyl-glucosamine 3-O-(3-hydroxytetradecanoyl)transferase (MNXR36064_i), EC 2.3.1.129
   UDP-3-O-[(3R)-3-hydroxytetradecanoyl]-N-acetyl-alpha-D-glucosamine + holo-[acyl-carrier protein] <=> (3R)-3-Hydroxytetradecanoyl-[acyl-carrier protein] + UDP-N-acetyl-alpha-D-glucosamine(2-)  (intracellular)
   Genes: sll0379
   KEGG R04567

5. ATP:D-glycero-alpha-D-manno-heptose 7-phosphate 1-phosphotransferase (MNXR9090_i), EC 2.7.1.168
   H(+) + D-glycero-alpha-D-manno-heptose 1,7-bisphosphate + ADP <=> ATP + D-glycero-alpha-D-manno-heptose 7-phosphate  (intracellular)
   Genes: slr0862
   KEGG R09770

6. D-glycero-alpha-D-manno-heptose 7-phosphate aldose-ketose-isomerase (MNXR19003_i), EC 5.3.1.28
   sedoheptulose 7-phosphate(2-) <=> D-glycero-alpha-D-manno-heptose 7-phosphate  (intracellular)
   Genes: sll0083
   KEGG R09769

7. ATP:2,3,2',3'-tetrakis(3-hydroxytetradecanoyl)-D-glucosaminyl-beta-D-1,6-glucosaminyl-alpha-phosphate 4-O'-phosphotransferase (MNXR5010_i), EC 2.7.1.130
   H(+) + lipid IVA(4-) + ADP <=> lipid A disaccharide + ATP  (intracellular)
   KEGG R04657

8. UDP-2,3-bis(3-hydroxytetradecanoyl)glucosamine:2,3-bis-(3-hydroxytetradecanoyl)-alpha-D-glucosaminyl-1-phosphate 2,3-bis(3-hydroxytetradecanoyl)-glucosaminyltransferase (MNXR55674_i), EC 2.4.1.182
   H(+) + lipid A disaccharide + UDP <=> UDP-2,3-bis(3-hydroxytetradecanoyl)-D-glucosamine(2-) + lipid X(2-)  (intracellular)
   Genes: slr0015 or slr1677 or MetaCyc_GJOT_2269_MONOMER
   KEGG R04606

9. UDP-2,3-bis[(3R)-3-hydroxymyristoyl]-alpha-D-glucosamine 2,3-bis[(3R)-3-hydroxymyristoyl]-beta-D-glucosaminyl 1-phosphate phosphohydrolase (MNXR5314_i), EC 3.6.1.54
   2 H(+) + lipid X(2-) + UMP(2-) <=> UDP-2,3-bis(3-hydroxytetradecanoyl)-D-glucosamine(2-) + H2O  (intracellular)
   KEGG R04549